Cardiolipin Biosynthesis CL(20:3(11Z,14Z,17Z)/18:4(6Z,9Z,12Z,15Z)/22:5(7Z,10Z,13Z,16Z,19Z)/20:5(5Z,8Z,11Z,14Z,17Z)) (SMP0244243)

Organism: Homo sapiens
Category: Metabolite Pathway / Metabolic

Description:
Cardiolipin (CL) is an important component of the inner mitochondrial membrane where it constitutes about 20% of the total lipid composition. It is essential for the optimal function of numerous enzymes that are involved in mitochondrial energy metabolism (Wikipedia). Cardiolipin biosynthesis occurs mainly in the mitochondria, but there also exists an alternative synthesis route for CDP-diacylglycerol that takes place in the endoplasmic reticulum. This second route may supplement this pathway. All membrane-localized enzymes are coloured dark green in the image. First, dihydroxyacetone phosphate (or glycerone phosphate) from glycolysis is used by the cytosolic enzyme glycerol-3-phosphate dehydrogenase [NAD(+)] to synthesize sn-glycerol 3-phosphate. Second, the mitochondrial outer membrane enzyme glycerol-3-phosphate acyltransferase esterifies an acyl-group to the sn-1 position of sn-glycerol 3-phosphate to form 1-acyl-sn-glycerol 3-phosphate (lysophosphatidic acid or LPA). Third, the enzyme 1-acyl-sn-glycerol-3-phosphate acyltransferase converts LPA into phosphatidic acid (PA or 1,2-diacyl-sn-glycerol 3-phosphate) by esterifying an acyl-group to the sn-2 position of the glycerol backbone. PA is then transferred to the inner mitochondrial membrane to continue cardiolipin synthesis. Fourth, magnesium-dependent phosphatidate cytidylyltransferase catalyzes the conversion of PA into CDP-diacylglycerol. Fifth, CDP-diacylglycerol--glycerol-3-phosphate 3-phosphatidyltransferase synthesizes phosphatidylglycerophosphate (PGP). Sixth, phosphatidylglycerophosphatase and protein-tyrosine phosphatase dephosphorylates PGP to form phosphatidylglycerol (PG). Last, cardiolipin synthase catalyzes the synthesis of cardiolipin by transferring a phosphatidyl group from a second CDP-diacylglycerol to PG. It requires a divalent metal cation cofactor.

Reactions among these elements:
1. Dihydroxyacetone phosphate + NADH => Glycerol 3-phosphate + NAD; catalysed by Glycerol-3-phosphate dehydrogenase [NAD(+)], cytoplasmic (GPD1)

Proteins:
Glycerol-3-phosphate dehydrogenase [NAD(+)], cytoplasmic (GPD1, P21695); 1-Acyl-sn-glycerol-3-phosphate acyltransferase epsilon (AGPAT5, Q9NUQ2); Phosphatidate cytidylyltransferase 2 (CDS2, O95674); CDP-diacylglycerol--glycerol-3-phosphate 3-phosphatidyltransferase, mitochondrial (PGS1, Q32NB8); Phosphatidylglycerophosphatase and protein-tyrosine phosphatase 1 (PTPMT1, Q8WUK0); Cardiolipin synthase (CRLS1, Q9UJA2); Glycerol-3-phosphate acyltransferase

Genes in the diagram:
GPAM

Metabolites:
Coenzyme A; Cytidine monophosphate; Cytidine triphosphate; Dihydroxyacetone phosphate; Eicosatrienoyl-CoA; Glycerol 3-phosphate; Hydrogen Ion; NAD; NADH; PG(16:0/16:0); Phosphate; Pyrophosphate; Stearidonoyl-CoA; Water

References:
PMID 16678169, PMID 21173190, PMID 22409430, PMID 18238778, PMID 16460752, PMID 24549054, PMID 7772607, PMID 14702039, PMID 17974005